One subsystem of Path2Models BMID000000141062, a genome-scale metabolic model of Klebsiella pneumoniae subsp. pneumoniae (strain HS11286): 8 reactions and 15 genes.
The model assigns no subsystems; reactions are grouped by the KEGG pathway of their KEGG reaction, so a group may be only a fragment of its pathway. Arrows are two-way because the pipeline did not curate directions.

1. Taurine, 2-oxoglutarate:O2 oxidoreductase (sulfite-forming), EC 1.14.11.17
   CO(2) + ammonioacetaldehyde + succinate(2-) + HSO(3)(-) <=> 2-oxoglutarate + taurine + dioxygen  (intracellular)
   Genes: KPHS_10520
   KEGG R05320

2. L-glutamate:NAD+ oxidoreductase (deaminating), EC 1.4.1.2, 1.4.1.3, 1.4.1.4
   H2O + NAD(+) + L-glutamate <=> H(+) + NADH(2-) + NH4(+) + 2-oxoglutarate  (intracellular)
   Genes: KPHS_23930 or KPHS_21050 or KPHS_18360 or KPHS_47640 or KPHS_47650
   KEGG R00243

3. taurine:2-oxoglutarate aminotransferase, EC 2.6.1.55
   2-oxoglutarate + taurine <=> sulfoacetaldehyde + L-glutamate  (intracellular)
   Genes: KPHS_14070
   KEGG R01684

4. isethionate:NADP+ oxidoreductase, EC 1.1.1.313, 1.1.1.-
   H(+) + sulfoacetaldehyde + NADPH <=> 2-hydroxyethane-1-sulfonate + NADP(+)  (intracellular)
   Genes: KPHS_14060
   KEGG R02600

5. L-Alanine:NAD+ oxidoreductase (deaminating), EC 1.4.1.1
   H2O + L-alanine zwitterion + NAD(+) <=> H(+) + NADH(2-) + NH4(+) + pyruvate  (intracellular)
   Genes: KPHS_37480
   KEGG R00396

6. (5-L-glutamyl)-peptide:taurine 5-glutamyltransferase, EC 2.3.2.2
   taurine + (5-L-Glutamyl)-peptide <=> a peptide + 5-Glutamyl-taurine  (intracellular)
   Genes: KPHS_27170 or KPHS_49600
   KEGG R01687

7. acetyl-CoA:phosphate acetyltransferase, EC 2.3.1.8
   CoA + acetyl phosphate(2-) <=> acetyl-CoA(4-) + phosphate  (intracellular)
   Genes: KPHS_37550 or KPHS_38620
   KEGG R00230

8. ATP:acetate phosphotransferase, EC 2.7.2.1, 2.7.2.15
   acetyl phosphate(2-) + ADP <=> acetate + ATP  (intracellular)
   Genes: KPHS_37540 or KPHS_42850
   KEGG R00315

Subsystem: Taurine and hypotaurine metabolism